Mismatch repair - Patiriisocius sp. Uisw_017
KEGG pathway pati03430
Organism: Patiriisocius sp. Uisw_017 (Prokaryotes > Bacteria > Bacteroidota > Patiriisocius)
Genes are placed on KEGG's reference pathway by orthology. The organism may not use every step.
Only part of this genome's gene assignments is listed here.
Class: Genetic Information Processing > Replication and repair

[Genes]
  dnaN (ABXT67_15315): DNA polymerase III subunit beta [K02338; EC 2.7.7.7]
